Biosynthesis of secondary metabolites - Rhizobium indicum (part 2 of 3)
KEGG pathway rii01110
Organism: Rhizobium indicum (Prokaryotes > Bacteria > Alphaproteobacteria > Rhizobium)
The steps and any description are KEGG's general ones. This genome's genes are matched to them by orthology.

## Ornithine-ammonia cycle (module M00978, partly present)
Step 1: Ammonia <=> L-Glutamine. ATP + L-Glutamate + Ammonia <=> ADP + Orthophosphate + L-Glutamine (R00253, EC 6.3.1.2). Catalysed by glutamine synthetase: glnA (FFM53_001655), FFM53_005705, FFM53_009375, FFM53_019300, FFM53_020670, glnT (FFM53_030605).
Step 2: L-Glutamine <=> Carbamoyl phosphate. 2 ATP + L-Glutamine + HCO3- + H2O <=> 2 ADP + Orthophosphate + L-Glutamate + Carbamoyl phosphate (R00575, EC 6.3.5.5). Catalysed by carbamoyl-phosphate synthase large subunit: carB (FFM53_019970); carbamoyl-phosphate synthase small subunit: carA (FFM53_020015).
Step 3: Carbamoyl phosphate <=> L-Citrulline. Carbamoyl phosphate + L-Ornithine <=> Orthophosphate + L-Citrulline (R01398, EC 2.1.3.3). Catalysed by ornithine carbamoyltransferase: argF (FFM53_010455).
Step 4: L-Citrulline <=> N-(L-Arginino)succinate. ATP + L-Citrulline + L-Aspartate <=> AMP + Diphosphate + N-(L-Arginino)succinate (R01954, EC 6.3.4.5). Catalysed by argininosuccinate synthase: FFM53_014440, FFM53_023035.
Step 5: N-(L-Arginino)succinate <=> L-Arginine. N-(L-Arginino)succinate <=> Fumarate + L-Arginine (R01086, EC 4.3.2.1). Catalysed by argininosuccinate lyase: argH (FFM53_015435).
Step 6: L-Arginine <=> CO2 + Ammonia. Reaction R13308. No gene is listed for this step.

## Pantothenate biosynthesis, valine/L-aspartate => pantothenate (module M00119, partly present)
Step 1: L-Valine <=> 3-Methyl-2-oxobutanoic acid. Reaction R01214 (FFM53_006440, FFM53_021905), as in step 5 of module M00019.
Step 2: 3-Methyl-2-oxobutanoic acid <=> 2-Dehydropantoate. 5,10-Methylenetetrahydrofolate + 3-Methyl-2-oxobutanoic acid + H2O <=> Tetrahydrofolate + 2-Dehydropantoate (R01226, EC 2.1.2.11). Catalysed by 3-methyl-2-oxobutanoate hydroxymethyltransferase: panB (FFM53_024805), FFM53_030910, FFM53_032435.
Step 3: 2-Dehydropantoate <=> (R)-Pantoate. (R)-Pantoate + NADP+ <=> 2-Dehydropantoate + NADPH + H+ (R02472, EC 1.1.1.169). Catalysed by 2-dehydropantoate 2-reductase: FFM53_003710.
Step 4: New starting compound: L-Aspartate <=> beta-Alanine. Reaction R00489. No gene is listed for this step.
Step 5: (R)-Pantoate + beta-Alanine <=> Pantothenate. ATP + (R)-Pantoate + beta-Alanine <=> AMP + Diphosphate + Pantothenate (R02473, EC 6.3.2.1). Catalysed by pantoate--beta-alanine ligase: FFM53_024810.

## Phenylalanine biosynthesis, chorismate => phenylpyruvate => phenylalanine (module M00024, partly present)
Step 1: Chorismate <=> Prephenate (R01715, EC 5.4.99.5). Catalysed by chorismate mutase: FFM53_014270.
Step 2: Prephenate <=> Phenylpyruvate. Prephenate <=> Phenylpyruvate + H2O + CO2 (R01373, EC 4.2.1.51). Catalysed by prephenate dehydratase: FFM53_012585.
Step 3: Phenylpyruvate <=> L-Phenylalanine. L-Phenylalanine + 2-Oxoglutarate <=> Phenylpyruvate + L-Glutamate (R00694, EC 2.6.1.1, 2.6.1.9). Catalysed by aspartate aminotransferase: FFM53_019850, FFM53_024530, FFM53_027120, FFM53_036125; aspartate aminotransferase: FFM53_014665; histidinol-phosphate aminotransferase: FFM53_005615, FFM53_013845, FFM53_015360.

## C10-C20 isoprenoid biosynthesis, bacteria (module M00364, partly present)
Step 1: Dimethylallyl diphosphate + Isopentenyl diphosphate <=> Geranyl diphosphate. Dimethylallyl diphosphate + Isopentenyl diphosphate <=> Diphosphate + Geranyl diphosphate (R01658, EC 2.5.1.1). Catalysed by farnesyl diphosphate synthase: FFM53_013850.
Step 2: Geranyl diphosphate + Isopentenyl diphosphate <=> trans,trans-Farnesyl diphosphate. Geranyl diphosphate + Isopentenyl diphosphate <=> Diphosphate + trans,trans-Farnesyl diphosphate (R02003, EC 2.5.1.10). Catalysed by farnesyl diphosphate synthase: FFM53_013850.
Step 3: trans,trans-Farnesyl diphosphate + Isopentenyl diphosphate <=> Geranylgeranyl diphosphate. Reaction R02061. No gene is listed for this step.

## Aerobactin biosynthesis, lysine => aerobactin (module M00918, partly present)
Step 1: L-Lysine <=> N6-Hydroxy-L-lysine. L-Lysine + Oxygen + NADPH + H+ <=> N6-Hydroxy-L-lysine + NADP+ + H2O (R00448, EC 1.14.13.59). Catalysed by lysine N6-hydroxylase: FFM53_025065.
Step 2: N6-Hydroxy-L-lysine <=> N6-Acetyl-N6-hydroxy-L-lysine. Acetyl-CoA + N6-Hydroxy-L-lysine <=> CoA + N6-Acetyl-N6-hydroxy-L-lysine (R03168, EC 2.3.1.102). Catalysed by acetyl CoA:N6-hydroxylysine acetyl transferase: FFM53_025050.
Step 3: N6-Acetyl-N6-hydroxy-L-lysine + Citrate <=> N2-Citryl-N6-acetyl-N6-hydroxy-L-lysine. Reaction R10090. No gene is listed for this step.
Step 4: N2-Citryl-N6-acetyl-N6-hydroxy-L-lysine <=> Aerobactin. Reaction R10091. No gene is listed for this step.

## Further reactions
* Geranylgeranyl diphosphate <=> Prephytoene diphosphate. 2 Geranylgeranyl diphosphate <=> Diphosphate + Prephytoene diphosphate (R02065, EC 2.5.1.32). Catalysed by 15-cis-phytoene synthase: FFM53_002900.
* Prephytoene diphosphate <=> 15-cis-Phytoene. Prephytoene diphosphate <=> Diphosphate + 15-cis-Phytoene (R04218, EC 2.5.1.32). Catalysed by 15-cis-phytoene synthase: FFM53_002900.
* Acetyl-CoA <=> Acetoacetyl-CoA. 2 Acetyl-CoA <=> CoA + Acetoacetyl-CoA (R00238, EC 2.3.1.9). Catalysed by acetyl-CoA C-acetyltransferase: FFM53_010245, FFM53_013885, FFM53_024735, FFM53_035440.
* trans-Anhydromevalonate 5-phosphate <=> Isopentenyl phosphate. trans-Anhydromevalonate 5-phosphate <=> Isopentenyl phosphate + CO2 (R12895, EC 4.1.1.126). Catalysed by flavin prenyltransferase: FFM53_014715.
* (5S,6S)-6-Amino-5-hydroxycyclohexa-1,3-diene-1-carboxylate <=> (1R,6S)-6-Amino-5-oxocyclohex-2-ene-1-carboxylate (R09707, EC 5.3.3.17). Catalysed by trans-2,3-dihydro-3-hydroxyanthranilate isomerase: FFM53_017145, FFM53_021965.
* 2-Phosphoglycolate <=> Glycolate. 2-Phosphoglycolate + H2O <=> Glycolate + Orthophosphate (R01334, EC 3.1.3.18). Catalysed by phosphoglycolate phosphatase: FFM53_000070, FFM53_000750, FFM53_008645.
* Glycolate + Oxygen <=> Glyoxylate + Hydrogen peroxide (R00475, EC 1.1.3.15). Catalysed by glycolate dehydrogenase FAD-linked subunit: FFM53_008850; glycolate dehydrogenase FAD-binding subunit: glcE (FFM53_008845); glycolate dehydrogenase iron-sulfur subunit: glcF (FFM53_008840).
* Hydrogen peroxide <=> Oxygen. 2 Hydrogen peroxide <=> Oxygen + 2 H2O (R00009, EC 1.11.1.6). Catalysed by catalase: FFM53_003125.
* Glycine <=> L-Serine. 5,10-Methylenetetrahydrofolate + Glycine + H2O <=> Tetrahydrofolate + L-Serine (R00945, EC 2.1.2.1). Catalysed by glycine hydroxymethyltransferase: FFM53_004900, FFM53_034260.
* Hydroxypyruvate <=> D-Glycerate. D-Glycerate + NAD+ <=> Hydroxypyruvate + NADH + H+ (R01388, EC 1.1.1.26, 1.1.1.81). Catalysed by glyoxylate reductase: FFM53_012555; glyoxylate/hydroxypyruvate reductase: FFM53_012340, FFM53_027195.
* Hydroxypyruvate <=> D-Glycerate. D-Glycerate + NADP+ <=> Hydroxypyruvate + NADPH + H+ (R01392, EC 1.1.1.79, 1.1.1.81). Catalysed by glyoxylate/hydroxypyruvate reductase: FFM53_012340, FFM53_027195.
* Glycine <=> Ammonia. Glycine + Tetrahydrofolate + NAD+ <=> 5,10-Methylenetetrahydrofolate + Ammonia + CO2 + NADH + H+ (R01221, EC 1.4.1.27). Catalysed by glycine cleavage system P protein (glycine dehydrogenase): gcvP (FFM53_000710); dihydrolipoyl dehydrogenase: lpdA (FFM53_002280), FFM53_014870, lpdA (FFM53_035465); glycine cleavage system T protein (aminomethyltransferase): gcvT (FFM53_000720); glycine cleavage system H protein: gcvH (FFM53_000715).
* Demethylmenaquinol <=> Menaquinol. Demethylmenaquinol + S-Adenosyl-L-methionine <=> Menaquinol + S-Adenosyl-L-homocysteine (R09736, EC 2.1.1.163). Catalysed by demethylmenaquinone methyltransferase / 2-methoxy-6-polyprenyl-1,4-benzoquinol methylase: ubiE.
* D-Mannose 6-phosphate <=> D-Mannose 1-phosphate (R01818, EC 5.4.2.8). Catalysed by phosphomannomutase: FFM53_018675; mannose-1-phosphate guanylyltransferase / phosphomannomutase: FFM53_035130.
* D-Mannose 1-phosphate <=> GDP-mannose. GTP + D-Mannose 1-phosphate <=> Diphosphate + GDP-mannose (R00885, EC 2.7.7.13). Catalysed by mannose-1-phosphate guanylyltransferase: FFM53_018670; mannose-1-phosphate guanylyltransferase / phosphomannomutase: FFM53_035130.
* L-Galactose <=> L-Galactono-1,4-lactone. L-Galactose + NAD+ <=> L-Galactono-1,4-lactone + NADH + H+ (R07675, EC 1.1.1.122). Catalysed by D-threo-aldose 1-dehydrogenase: FFM53_010615.
* Glycine <=> 5-Aminolevulinate. Succinyl-CoA + Glycine <=> 5-Aminolevulinate + CoA + CO2 (R00830, EC 2.3.1.37). Catalysed by 5-aminolevulinate synthase: hemA (FFM53_015110).
* Anthraniloyl-CoA <=> 2-Methylquinolin-4-ol. Anthraniloyl-CoA + 2 Malonyl-CoA <=> 2-Methylquinolin-4-ol + 3 CO2 + 3 CoA (R12049, EC 2.3.1.-). Catalysed by acyl carrier protein: FFM53_005210.
* Indoleglycerol phosphate <=> Indole. Indoleglycerol phosphate <=> Indole + D-Glyceraldehyde 3-phosphate (R02340, EC 4.2.1.20). Catalysed by tryptophan synthase alpha chain: FFM53_013215; tryptophan synthase beta chain: trpB.
* L-Methionine <=> S-Adenosyl-L-methionine. Orthophosphate + Diphosphate + S-Adenosyl-L-methionine <=> ATP + L-Methionine + H2O (R00177, EC 2.5.1.6). Catalysed by S-adenosylmethionine synthetase: FFM53_011320.
* L-4-Hydroxyphenylglycine + L-Arginine + L-Serine <=> Nocardicin G. 5 ATP + 3 L-4-Hydroxyphenylglycine + L-Arginine + L-Serine + H2O <=> 5 AMP + 5 Diphosphate + Nocardicin G + L-4-Hydroxyphenylglycyl-L-arginine (R10880). Catalysed by MbtH protein: FFM53_025055.
* L-Serine <=> O-Acetyl-L-serine. L-Serine + Acetyl-CoA <=> O-Acetyl-L-serine + CoA (R00586, EC 2.3.1.30). Catalysed by serine O-acetyltransferase: cysE (FFM53_002480), cysE (FFM53_012750), cysE (FFM53_016420).
* L-Arogenate <=> L-Tyrosine. L-Arogenate + NAD+ <=> L-Tyrosine + CO2 + NADH + H+ (R00732, EC 1.3.1.43). Catalysed by cyclohexadieny/prephenate dehydrogenase: FFM53_015365.
* L-Arogenate <=> L-Phenylalanine. L-Arogenate <=> L-Phenylalanine + H2O + CO2 (R00691, EC 4.2.1.51). Catalysed by prephenate dehydratase: FFM53_012585.
* 3-Dehydroshikimate <=> 3,4-Dihydroxybenzoate. 3-Dehydroshikimate <=> 3,4-Dihydroxybenzoate + H2O (R01627, EC 4.2.1.118). Catalysed by 3-dehydroshikimate dehydratase: FFM53_031285.
* L-Glutamate + L-Cysteine => gamma-L-Glutamyl-L-cysteine. ATP + L-Glutamate + L-Cysteine <=> ADP + Orthophosphate + gamma-L-Glutamyl-L-cysteine (R00894, EC 6.3.2.2). Catalysed by glutamate---cysteine ligase: FFM53_008885.
* trans,trans-Farnesyl diphosphate <=> di-trans,poly-cis-Undecaprenyl diphosphate. trans,trans-Farnesyl diphosphate + 8 Isopentenyl diphosphate <=> di-trans,poly-cis-Undecaprenyl diphosphate + 8 Diphosphate (R06447, EC 2.5.1.31). Catalysed by undecaprenyl diphosphate synthase: FFM53_002385.
* trans,trans-Farnesyl diphosphate <=> all-trans-Octaprenyl diphosphate. trans,trans-Farnesyl diphosphate + 5 Isopentenyl diphosphate <=> all-trans-Octaprenyl diphosphate + 5 Diphosphate (R09248, EC 2.5.1.90). Catalysed by octaprenyl-diphosphate synthase: FFM53_008480.
* Acyl-carrier protein + Malonyl-CoA <=> Malonyl-[acyl-carrier protein]. Malonyl-CoA + Acyl-carrier protein <=> CoA + Malonyl-[acyl-carrier protein] (R01626, EC 2.3.1.39). Catalysed by [acyl-carrier-protein] S-malonyltransferase: fabD (FFM53_005220).
* Acetyl-CoA <=> Malonyl-CoA. ATP + Acetyl-CoA + HCO3- <=> ADP + Orthophosphate + Malonyl-CoA (R00742, EC 6.4.1.2). Catalysed by acetyl-CoA carboxylase, biotin carboxylase subunit: accC (FFM53_002730), FFM53_028295, accC (FFM53_036150); acetyl-CoA carboxylase carboxyl transferase subunit alpha: FFM53_015265; acetyl-CoA carboxylase carboxyl transferase subunit beta: FFM53_013210; acetyl-CoA carboxylase biotin carboxyl carrier protein: FFM53_002725, FFM53_028300, FFM53_036155.
* Acetaldehyde <=> Acetate. Acetaldehyde + NAD+ + H2O <=> Acetate + NADH + H+ (R00710, EC 1.2.1.3). Catalysed by aldehyde dehydrogenase (NAD+): FFM53_024295, FFM53_027205.
* Acetate <=> Acetyl-CoA. ATP + Acetate + CoA <=> AMP + Diphosphate + Acetyl-CoA (R00235, EC 6.2.1.1). Catalysed by acetyl-CoA synthetase: acs (FFM53_013400), FFM53_015555, acs (FFM53_032730).
* cis-beta-D-Glucosyl-2-hydroxycinnamate <=> cis-2-Hydroxycinnamate. cis-beta-D-Glucosyl-2-hydroxycinnamate + H2O <=> cis-2-Hydroxycinnamate + D-Glucose (R04998, EC 3.2.1.21). Catalysed by beta-glucosidase: FFM53_024905, FFM53_028440; beta-glucosidase: FFM53_016335.
* Acetaldehyde <=> Acetate. Acetaldehyde + NADP+ + H2O <=> Acetate + NADPH + H+ (R00711, EC 1.2.1.-). Catalysed by aldehyde dehydrogenase: FFM53_015835.
* Malonyl-CoA <=> Dodecanoyl-[acyl-carrier protein]. Malonyl-CoA + Acetyl-CoA <=> Dodecanoyl-[acyl-carrier protein] (R11671). Catalysed by 3-oxoacyl-[acyl-carrier protein] reductase: fabG (FFM53_005215), FFM53_005755, FFM53_007385, FFM53_010820, FFM53_015025, FFM53_017070, FFM53_017745, FFM53_018115, FFM53_025870, FFM53_027475, FFM53_028255, FFM53_028260, FFM53_029685, FFM53_031765, FFM53_034090; enoyl-[acyl-carrier protein] reductase I: fabI (FFM53_008165), fabI (FFM53_012705); [acyl-carrier-protein] S-malonyltransferase: fabD.
* L-Aspartate <=> Oxaloacetate. L-Aspartate + 2-Oxoglutarate <=> Oxaloacetate + L-Glutamate (R00355, EC 2.6.1.1). Catalysed by aspartate aminotransferase: FFM53_019850, FFM53_024530, FFM53_027120, FFM53_036125; aspartate aminotransferase: FFM53_014665.
* Oxaloacetate <=> Phosphoenolpyruvate. ATP + Oxaloacetate <=> ADP + Phosphoenolpyruvate + CO2 (R00341, EC 4.1.1.49). Catalysed by phosphoenolpyruvate carboxykinase (ATP): FFM53_013140.
* Phosphoenolpyruvate + Glycerone <=> Pyruvate + Glycerone phosphate (R01012, EC 2.7.1.121). Catalysed by phosphoenolpyruvate---glycerone phosphotransferase subunit DhaK: dhaK (FFM53_004165), FFM53_004175, dhaK (FFM53_023485), dhaK (FFM53_024665).
* Pyruvate <=> Phosphoenolpyruvate. ATP + Pyruvate <=> ADP + Phosphoenolpyruvate (R00200, EC 2.7.1.40). Catalysed by pyruvate kinase: pyk (FFM53_016895).
* Pyruvate <=> Acetyl-CoA. Pyruvate + CoA + NAD+ <=> Acetyl-CoA + CO2 + NADH + H+ (R00209, EC 1.2.1.104). Catalysed by pyruvate dehydrogenase E1 component subunit alpha: pdhA (FFM53_002305); pyruvate dehydrogenase E1 component subunit beta: FFM53_002300; dihydrolipoyl dehydrogenase: lpdA, FFM53_014870; pyruvate dehydrogenase E2 component (dihydrolipoyllysine-residue acetyltransferase): FFM53_002295.
* 4-Coumarate <=> 4-Hydroxystyrene. 4-Coumarate <=> 4-Hydroxystyrene + CO2 (R02952, EC 4.1.1.102). Catalysed by flavin prenyltransferase: FFM53_014715.
* Feruloyl-CoA <=> 4-Hydroxy-3-methoxyphenyl-beta-hydroxypropanoyl-CoA. Feruloyl-CoA + H2O <=> 4-Hydroxy-3-methoxyphenyl-beta-hydroxypropanoyl-CoA (R05772, EC 4.1.2.61). Catalysed by feruloyl-CoA hydratase/lyase: FFM53_027655.
* 4-Hydroxy-3-methoxyphenyl-beta-hydroxypropanoyl-CoA <=> 4-Hydroxy-3-methoxy-benzaldehyde. 4-Hydroxy-3-methoxyphenyl-beta-hydroxypropanoyl-CoA <=> 4-Hydroxy-3-methoxy-benzaldehyde + Acetyl-CoA (R05773, EC 4.1.2.61). Catalysed by feruloyl-CoA hydratase/lyase: FFM53_027655.
* Sinapyl alcohol <=> Syringyl lignin (R03919, EC 1.11.1.21). Catalysed by catalase-peroxidase: katG (FFM53_024795).
* Dopamine <=> 3,4-Dihydroxyphenylacetaldehyde. Dopamine + H2O + Oxygen <=> 3,4-Dihydroxyphenylacetaldehyde + Ammonia + Hydrogen peroxide (R04300, EC 1.4.3.21, 1.4.3.4). Catalysed by monoamine oxidase: FFM53_030520; primary-amine oxidase: FFM53_022785.
* L-Tyrosine <=> 3-(4-Hydroxyphenyl)pyruvate. L-Tyrosine + 2-Oxoglutarate <=> 3-(4-Hydroxyphenyl)pyruvate + L-Glutamate (R00734, EC 2.6.1.1, 2.6.1.9). Catalysed by aspartate aminotransferase: FFM53_019850, FFM53_024530, FFM53_027120, FFM53_036125; aspartate aminotransferase: FFM53_014665; histidinol-phosphate aminotransferase: FFM53_005615, FFM53_013845, FFM53_015360.
* Coniferyl alcohol <=> Guaiacyl lignin (R02596, EC 1.11.1.21). Catalysed by catalase-peroxidase: katG.
* 4-Coumaryl alcohol <=> p-Hydroxyphenyl lignin (R04007, EC 1.11.1.21). Catalysed by catalase-peroxidase: katG.
* Dimethylallyl diphosphate <=> tRNA containing 6-isopentenyladenosine. Dimethylallyl diphosphate + tRNA adenine <=> Diphosphate + tRNA containing 6-isopentenyladenosine (R01122, EC 2.5.1.75). Catalysed by tRNA dimethylallyltransferase: miaA (FFM53_021635).
* Dimethylallyl diphosphate <=> 1-Hydroxy-2-methyl-2-butenyl 4-diphosphate. Dimethylallyl diphosphate + 2 Oxidized ferredoxin + H2O <=> 1-Hydroxy-2-methyl-2-butenyl 4-diphosphate + 2 Reduced ferredoxin + 2 H+ (R08210, EC 1.17.7.4). Catalysed by 4-hydroxy-3-methylbut-2-en-1-yl diphosphate reductase: ispH.
* Menaquinone <=> Menaquinol. Menaquinone + H+ + NADH <=> Menaquinol + NAD+ (R02964, EC 1.6.5.2). Catalysed by NAD(P)H dehydrogenase (quinone): FFM53_023470; NAD(P)H dehydrogenase (quinone): wrbA (FFM53_003445); NAD(P)H dehydrogenase (quinone): FFM53_021785.
* Phylloquinol <=> Phylloquinone. Phylloquinone + NADH + H+ <=> Phylloquinol + NAD+ (R03816, EC 1.6.5.2). Catalysed by NAD(P)H dehydrogenase (quinone): FFM53_023470; NAD(P)H dehydrogenase (quinone): wrbA; NAD(P)H dehydrogenase (quinone): FFM53_021785.
* Diacetyl <=> (S)-Acetoin. Diacetyl + NADH + H+ <=> (S)-Acetoin + NAD+ (R09078, EC 1.1.1.304). Catalysed by meso-butanediol dehydrogenase / (S,S)-butanediol dehydrogenase / diacetyl reductase: FFM53_024400.
* 2-Oxoglutarate <=> Succinyl-CoA. 2-Oxoglutarate + CoA + NAD+ <=> Succinyl-CoA + CO2 + NADH + H+ (R08549, EC 1.2.1.105). Catalysed by 2-oxoglutarate dehydrogenase E1 component: FFM53_014835; dihydrolipoyl dehydrogenase: lpdA, FFM53_014870; 2-oxoglutarate dehydrogenase E2 component (dihydrolipoamide succinyltransferase): odhB (FFM53_014845).
* L-Glutamate <=> 2-Oxoglutarate. 2 L-Glutamate + NADP+ <=> L-Glutamine + 2-Oxoglutarate + NADPH + H+ (R00114, EC 1.4.1.13). Catalysed by glutamate synthase (NADPH) large chain: gltB (FFM53_016765); glutamate synthase (NADPH) small chain: FFM53_016770.
* L-Glutamate <=> L-Glutamyl 5-phosphate. ATP + L-Glutamate <=> ADP + L-Glutamyl 5-phosphate (R00239, EC 2.7.2.11). Catalysed by glutamate 5-kinase: FFM53_013620.
* L-Glutamate <=> N-Acetyl-L-glutamate. Acetyl-CoA + L-Glutamate <=> CoA + N-Acetyl-L-glutamate (R00259, EC 2.3.1.1). Catalysed by glutamate N-acetyltransferase / amino-acid N-acetyltransferase: argJ (FFM53_015580).
* N-Acetyl-L-glutamate <=> N-Acetyl-L-glutamate 5-phosphate. ATP + N-Acetyl-L-glutamate <=> ADP + N-Acetyl-L-glutamate 5-phosphate (R02649, EC 2.7.2.8). Catalysed by acetylglutamate kinase: argB (FFM53_011010).
* Uroporphyrinogen I <=> Coproporphyrinogen I. Uroporphyrinogen I <=> Coproporphyrinogen I + 4 CO2 (R04972, EC 4.1.1.37). Catalysed by uroporphyrinogen decarboxylase: FFM53_013325.
* Heme <=> Heme O. Heme + H2O + trans,trans-Farnesyl diphosphate <=> Heme O + Diphosphate (R07411, EC 2.5.1.141). Catalysed by heme o synthase: FFM53_008100.
* Heme O <=> Heme A. Heme O + H2O + 2 Acceptor <=> Heme A + 2 Reduced acceptor (R07412, EC 1.17.99.9). Catalysed by heme a synthase: FFM53_004645.
* Heme <=> Biliverdin-IX-delta. Heme + 3 Reduced acceptor + 3 Oxygen <=> Biliverdin-IX-delta + CO + Fe2+ + 3 Acceptor + 3 H2O (R11816, EC 1.14.99.58). Catalysed by heme oxygenase (biliverdin-IX-beta and delta-forming): FFM53_019385.
* 3-Phospho-D-glycerate <=> 3-Phospho-D-glyceroyl phosphate. ATP + 3-Phospho-D-glycerate <=> ADP + 3-Phospho-D-glyceroyl phosphate (R01512, EC 2.7.2.3). Catalysed by phosphoglycerate kinase: FFM53_017155.
* 3-Phospho-D-glycerate <=> 3-Phosphonooxypyruvate. 3-Phospho-D-glycerate + NAD+ <=> 3-Phosphonooxypyruvate + NADH + H+ (R01513, EC 1.1.1.95). Catalysed by D-3-phosphoglycerate dehydrogenase / 2-oxoglutarate reductase: FFM53_017415, FFM53_027425, serA (FFM53_029090), FFM53_034555.
* L-Serine <=> Pyruvate. L-Serine <=> Pyruvate + Ammonia (R00220, EC 4.3.1.17, 4.3.1.19). Catalysed by L-serine dehydratase: FFM53_000870; threonine dehydratase: ilvA (FFM53_003430), FFM53_008370, FFM53_016940; L-serine/L-threonine ammonia-lyase: FFM53_013505.
* L-Serine <=> O-Phospho-L-serine. O-Phospho-L-serine + H2O <=> L-Serine + Orthophosphate (R00582, EC 3.1.3.3). Catalysed by phosphoserine phosphatase: serB (FFM53_021630).
* O-Phospho-L-serine <=> 3-Phosphonooxypyruvate. O-Phospho-L-serine + 2-Oxoglutarate <=> 3-Phosphonooxypyruvate + L-Glutamate (R04173, EC 2.6.1.52). Catalysed by phosphoserine aminotransferase: FFM53_017410.
* L-Cystathionine <=> L-Homocysteine. L-Cystathionine + H2O <=> L-Homocysteine + Ammonia + Pyruvate (R01286, EC 4.4.1.13). Catalysed by cysteine-S-conjugate beta-lyase: FFM53_002500.
* L-Homocysteine <=> L-Methionine. 5-Methyltetrahydrofolate + L-Homocysteine <=> Tetrahydrofolate + L-Methionine (R00946, EC 2.1.1.13). Catalysed by 5-methyltetrahydrofolate--homocysteine methyltransferase: metH (FFM53_020590).
* 2-(2'-Methylthio)ethylmalic acid <=> 3-(2'-Methylthio)ethylmalic acid (R08620, EC 4.2.1.170). Catalysed by 3-isopropylmalate/(R)-2-methylmalate dehydratase large subunit: leuC.
* 2-Oxo-5-methylthiopentanoic acid <=> Homomethionine. 2-Oxo-5-methylthiopentanoic acid + L-Amino acid <=> Homomethionine + 2-Oxo acid (R08622, EC 2.6.1.-). Catalysed by branched-chain amino acid aminotransferase: FFM53_006440, FFM53_021905.
* D-Glycerate <=> 2-Phospho-D-glycerate. D-Glycerate + ATP <=> 2-Phospho-D-glycerate + ADP (R08572, EC 2.7.1.165). Catalysed by glycerate 2-kinase: FFM53_003200.
* 2-Phospho-D-glycerate <=> Phosphoenolpyruvate. 2-Phospho-D-glycerate <=> Phosphoenolpyruvate + H2O (R00658, EC 4.2.1.11). Catalysed by enolase 1/2/3: eno (FFM53_002315), eno (FFM53_034585).
* 2-Phospho-D-glycerate <=> 3-Phospho-D-glycerate (R01518, EC 5.4.2.11). Catalysed by 2,3-bisphosphoglycerate-dependent phosphoglycerate mutase: FFM53_000200, FFM53_012395.
* Ammonia <=> L-Glutamine. L-Glutamine + H2O <=> L-Glutamate + Ammonia (R00256, EC 3.5.1.2, 6.3.5.5). Catalysed by glutaminase: FFM53_000415; carbamoyl-phosphate synthase large subunit: carB; carbamoyl-phosphate synthase small subunit: carA; phosphoribosylformylglycinamidine synthase subunit PurQ / glutaminase: purQ (FFM53_000510).
* L-Proline <=> (S)-1-Pyrroline-5-carboxylate. L-Proline + NAD+ <=> (S)-1-Pyrroline-5-carboxylate + NADH + H+ (R01248, EC 1.5.1.2). Catalysed by pyrroline-5-carboxylate reductase: FFM53_019760, FFM53_024470.
* L-Proline <=> (S)-1-Pyrroline-5-carboxylate. L-Proline + NADP+ <=> (S)-1-Pyrroline-5-carboxylate + NADPH + H+ (R01251, EC 1.5.1.2). Catalysed by pyrroline-5-carboxylate reductase: FFM53_019760, FFM53_024470.
* L-Proline <=> (S)-1-Pyrroline-5-carboxylate. L-Proline + Quinone <=> (S)-1-Pyrroline-5-carboxylate + Hydroquinone (R01253, EC 1.5.5.2). Catalysed by RHH-type transcriptional regulator, proline utilization regulon repressor / proline dehydrogenase / delta 1-pyrroline-5-carboxylate dehydrogenase: putA (FFM53_027450).
* ATP + Glycerol <=> ADP + sn-Glycerol 3-phosphate (R00847, EC 2.7.1.30). Catalysed by glycerol kinase: glpK (FFM53_019205), FFM53_024435, glpK (FFM53_033475).
* ATP + Glycerone <=> ADP + Glycerone phosphate (R01011, EC 2.7.1.29). Catalysed by glycerone kinase: FFM53_023515.
* Links D-Glyceraldehyde and D-Glycerate. D-Glyceraldehyde + NAD+ + H2O <=> D-Glycerate + NADH + H+ (R01752, EC 1.2.1.3). Catalysed by aldehyde dehydrogenase (NAD+): FFM53_024295, FFM53_027205.
* CDP-diacylglycerol <=> Phosphatidylserine. CDP-diacylglycerol + L-Serine <=> CMP + Phosphatidylserine (R01800, EC 2.7.8.8). Catalysed by CDP-diacylglycerol---serine O-phosphatidyltransferase: pssA (FFM53_005350).
* Phosphatidylserine <=> Phosphatidylethanolamine. Phosphatidylserine <=> Phosphatidylethanolamine + CO2 (R02055, EC 4.1.1.65). Catalysed by phosphatidylserine decarboxylase: FFM53_005345.
* Phosphatidylethanolamine <=> Phosphatidate. Phosphatidylethanolamine + H2O <=> Ethanolamine + Phosphatidate (R02051, EC 3.1.4.4). Catalysed by phospholipase D1/2: FFM53_026585.
* Phosphatidate <=> CDP-diacylglycerol. CTP + Phosphatidate <=> Diphosphate + CDP-diacylglycerol (R01799, EC 2.7.7.41). Catalysed by phosphatidate cytidylyltransferase: FFM53_002380, FFM53_034140.
* CDP-diacylglycerol <=> Phosphatidylcholine. CDP-diacylglycerol + Choline <=> CMP + Phosphatidylcholine (R05794, EC 2.7.8.24). Catalysed by phosphatidylcholine synthase: FFM53_001770.
* Phosphatidylcholine <=> Phosphatidate. Phosphatidylcholine + H2O <=> Phosphatidate + Choline (R01310, EC 3.1.4.4). Catalysed by phospholipase D1/2: FFM53_026585.
* Phosphatidate <=> 1-Acyl-sn-glycerol 3-phosphate. Phosphatidate + CoA <=> 1-Acyl-sn-glycerol 3-phosphate + Acyl-CoA (R02241, EC 2.3.1.51). Catalysed by 1-acyl-sn-glycerol-3-phosphate acyltransferase: FFM53_015385.
* 1,2-Diacyl-sn-glycerol <=> Phosphatidate. ATP + 1,2-Diacyl-sn-glycerol <=> ADP + Phosphatidate (R02240, EC 2.7.1.107). Catalysed by diacylglycerol kinase (ATP): FFM53_024120.
* Phosphatidylethanolamine <=> Phosphatidyl-N-methylethanolamine. S-Adenosyl-L-methionine + Phosphatidylethanolamine <=> S-Adenosyl-L-homocysteine + Phosphatidyl-N-methylethanolamine (R02056, EC 2.1.1.17). Catalysed by phosphatidylethanolamine/phosphatidyl-N-methylethanolamine N-methyltransferase: FFM53_006380, FFM53_010865, FFM53_011620, FFM53_030505.
* Phosphatidyl-N-methylethanolamine <=> Phosphatidyl-N-dimethylethanolamine. S-Adenosyl-L-methionine + Phosphatidyl-N-methylethanolamine <=> S-Adenosyl-L-homocysteine + Phosphatidyl-N-dimethylethanolamine (R03424, EC 2.1.1.71). Catalysed by phosphatidylethanolamine/phosphatidyl-N-methylethanolamine N-methyltransferase: FFM53_006380, FFM53_010865, FFM53_011620, FFM53_030505.
* Phosphatidyl-N-dimethylethanolamine <=> Phosphatidylcholine. S-Adenosyl-L-methionine + Phosphatidyl-N-dimethylethanolamine <=> S-Adenosyl-L-homocysteine + Phosphatidylcholine (R01320, EC 2.1.1.71). Catalysed by phosphatidylethanolamine/phosphatidyl-N-methylethanolamine N-methyltransferase: FFM53_006380, FFM53_010865, FFM53_011620, FFM53_030505.
* ADP <=> ATP. ATP + NDP <=> ADP + Nucleoside triphosphate (R00331, EC 2.7.4.6). Catalysed by nucleoside-diphosphate kinase: ndk (FFM53_005100).
* L-Ornithine <=> L-Glutamate 5-semialdehyde. L-Ornithine + 2-Oxoglutarate <=> L-Glutamate 5-semialdehyde + L-Glutamate (R00667, EC 2.6.1.13). Catalysed by ornithine--oxo-acid transaminase: FFM53_015080.
* L-Glutamate 5-semialdehyde <=> L-Glutamyl 5-phosphate. L-Glutamate 5-semialdehyde + Orthophosphate + NADP+ <=> L-Glutamyl 5-phosphate + NADPH + H+ (R03313, EC 1.2.1.41). Catalysed by glutamate-5-semialdehyde dehydrogenase: FFM53_013615.
* N-Acetyl-L-glutamate 5-semialdehyde <=> N-Acetyl-L-glutamate 5-phosphate. N-Acetyl-L-glutamate 5-semialdehyde + Orthophosphate + NADP+ <=> N-Acetyl-L-glutamate 5-phosphate + NADPH + H+ (R03443, EC 1.2.1.38). Catalysed by N-acetyl-gamma-glutamyl-phosphate reductase: argC (FFM53_004635).
* L-Ornithine <=> Putrescine. L-Ornithine <=> Putrescine + CO2 (R00670, EC 4.1.1.17). Catalysed by ornithine decarboxylase: FFM53_016400.
* N-Methylputrescine <=> 1-Methylpyrrolinium. N-Methylputrescine + Oxygen + H+ <=> 1-Methylpyrrolinium + Hydrogen peroxide + Ammonia (R04027, EC 1.4.3.21). Catalysed by primary-amine oxidase: FFM53_022785.
